One subsystem of ModelinRefCondition_fad_c (bgoli/cbmpy-dev), a genome-scale metabolic model of an organism or community that the file does not name: 10 reactions.
The model file names no subsystems; reactions are grouped by the subsystem or pathway that their identifiers have in BiGG, VMH, KEGG or MetaCyc, so a group may be only a fragment of its pathway.

1. Imidazole acetaldeyde dehydrogenase, EC 1.2.1.3
   NAD+ + H2O + Imidazole-4-acetaldehyde → 2 H+ + NADH + Imidazole-4-acetate  (cytosol)

2. phosphoribosylpyrophosphate synthetase, EC 2.7.6.1
   ATP + alpha-D-Ribose 5-phosphate ⇌ H+ + AMP + 5-Phospho-alpha-D-ribose 1-diphosphate  (cytosol)

3. ATP phosphoribosyltransferase, EC 2.4.2.17
   ATP + 5-Phospho-alpha-D-ribose 1-diphosphate → Diphosphate + 1-(5-Phosphoribosyl)-ATP  (cytosol)

4. phosphoribosyl-ATP pyrophosphatase, EC 3.6.1.31
   H2O + 1-(5-Phosphoribosyl)-ATP → H+ + Diphosphate + 1-(5-Phosphoribosyl)-AMP  (cytosol)

5. phosphoribosyl-AMP cyclohydrolase, EC 3.5.4.19
   H2O + 1-(5-Phosphoribosyl)-AMP → 1-(5-Phosphoribosyl)-5-[(5-phosphoribosylamino)methylideneamino]imidazole-4-carboxamide  (cytosol)

6. Imidazole-glycerol-3-phosphate synthase, EC 2.4.2.-, 4.1.3.-, 4.3.2.
   L-Glutamine + 5-[(5-phospho-1-deoxyribulos-1-ylamino)methylideneamino]-1-(5-phosphoribosyl)imidazole-4-carboxamide → H+ + L-Glutamate + 5-Amino-1-(5-Phospho-D-ribosyl)imidazole-4-carboxamide + D-erythro-1-(Imidazol-4-yl)glycerol 3-phosphate  (cytosol)

7. imidazoleglycerol-phosphate dehydratase, EC 4.2.1.19
   D-erythro-1-(Imidazol-4-yl)glycerol 3-phosphate → H2O + 3-(Imidazol-4-yl)-2-oxopropyl phosphate  (cytosol)

8. histidinol-phosphate transaminase, EC 2.6.1.9
   L-Glutamate + 3-(Imidazol-4-yl)-2-oxopropyl phosphate → 2-Oxoglutarate + L-Histidinol phosphate  (cytosol)

9. histidinol-phosphatase, EC 3.1.3.15
   H2O + L-Histidinol phosphate → Phosphate + L-Histidinol  (cytosol)

10. histidinol dehydrogenase, EC 1.1.1.23
   2 NAD+ + H2O + L-Histidinol → 3 H+ + 2 NADH + L-Histidine  (cytosol)

Subsystem: Histidine metabolism